Vitamin B6 metabolism in Simiduia agarivorans (strain DSM 21679 / JCM 13881 / BCRC 17597 / SA1)
Subsystem of Path2Models BMID000000142510, a genome-scale metabolic model of Simiduia agarivorans (strain DSM 21679 / JCM 13881 / BCRC 17597 / SA1). It holds 10 reactions and 6 genes.
The model assigns no subsystems; reactions are grouped by the KEGG pathway of their KEGG reaction, so a group may be only a fragment of its pathway. Arrows are two-way because the pipeline did not curate directions.

- H2O + dioxygen + pyridoxaminium(1+) ⇌ NH4(+) + hydrogen peroxide + pyridoxal in the intracellular. Pyridoxamine:oxygen oxidoreductase (deaminating) (EC 1.4.3.5), encoded by M5M_18180. KEGG R01710.
- H2O + pyridoxamine 5'-phosphate(1-) + dioxygen ⇌ NH4(+) + pyridoxal 5'-phosphate + hydrogen peroxide in the intracellular. Pyridoxamine-5'-phosphate:oxygen oxidoreductase (deaminating) (EC 1.4.3.5), encoded by M5M_18180. KEGG R00277.
- dioxygen + pyridoxine 5'-phosphate(2-) ⇌ pyridoxal 5'-phosphate + hydrogen peroxide in the intracellular. Pyridoxine 5-phosphate:oxygen oxidoreductase (EC 1.4.3.5), encoded by M5M_18180. KEGG R00278.
- dioxygen + pyridoxine ⇌ hydrogen peroxide + pyridoxal in the intracellular. Pyridoxine:oxygen oxidoreductase (deaminating) (EC 1.1.3.12, 1.4.3.5), encoded by M5M_18180. KEGG R01711.
- H(+) + pyridoxal + NADPH ⇌ pyridoxine + NADP(+) in the intracellular. Pyridoxine:NADP+ 4-oxidoreductase (EC 1.1.1.65), encoded by M5M_18180. KEGG R01708.
- 2 H(+) + NADH(2-) + (2S)-2-amino-3-oxo-4-(phosphonatooxy)butanoate ⇌ 4-(phosphonooxy)-L-threonine + NAD(+) in the intracellular. NAD-dependent threonine 4-phosphate dehydrogenase (EC 1.1.1.262), encoded by M5M_15505. KEGG R05681.
- H(+) + NADH(2-) + (R)-3-hydroxy-2-oxo-4-(phosphonatoooxy)butanoate ⇌ 4-O-phosphonato-D-erythronate(3-) + NAD(+) in the intracellular. 4-phospho-D-erythronate:NAD+ 2-oxidoreductase (EC 1.1.1.290), encoded by M5M_04150. KEGG R04210.
- H2O + 4-(phosphonooxy)-L-threonine ⇌ 4-hydroxy-L-threonine + phosphate in the intracellular. O-Phospho-4-hydroxy-L-threonine phospho-lyase (adding water) (EC 4.2.3.1), encoded by M5M_03450. KEGG R05086.
- 2-oxoglutarate + 4-(phosphonooxy)-L-threonine ⇌ (R)-3-hydroxy-2-oxo-4-(phosphonatoooxy)butanoate + L-glutamate in the intracellular. O-Phospho-4-hydroxy-L-threonine:2-oxoglutarate aminotransferase (EC 2.6.1.52), encoded by M5M_03535. KEGG R05085.
- H(+) + 2 H2O + pyridoxine 5'-phosphate(2-) + phosphate ⇌ 3-ammonio-2-oxopropyl phosphate(1-) + 1-deoxy-D-xylulose 5-phosphate(2-) in the intracellular. pyridoxine 5'-phosphate synthase (EC 2.6.99.2), encoded by M5M_00685. KEGG R05838.

Genes: M5M_18180, M5M_03450, M5M_15505, M5M_03535, M5M_04150, M5M_00685